Beta-alanine metabolism in Lactobacillus delbrueckii subsp bulgaricus ND02
Subsystem of AGORA2 Lactobacillus delbrueckii subsp bulgaricus ND02, a genome-scale metabolic model of Lactobacillus delbrueckii subsp bulgaricus ND02, version 2.01. It holds 5 reactions and 11 genes.
Reactions are grouped by the subsystem they have in other AGORA2 strains.

- 4-Aminobutanal + H2O + NAD+ -> 4-Aminobutanoate + 2 H+ + NADH in the cytoplasm. Aminobutyraldehyde Dehydrogenase (EC 1.2.1.-, 1.2.1.19, 1.2.1.3), encoded by WP_003615449.1 or LDBND_RS06485. Rhea 19108; KEGG R02549; MetaNetX MNXR95191.
- beta-Alanyl-CoA <-> H+ + Ammonium + acryloyl-CoA(4-) in the cytoplasm. beta-Alanyl-CoA cmmonia-lyase, encoded by WP_013439410.1 or LDBND_RS03895.
- Anserine + H2O <-> 3-Methylhistidine + beta-alanine in the cytoplasm. beta-Alanyl-N(pai)-methyl-L-histidine hydrolase, encoded by WP_002876588.1 or LDBND_RS08035 or LDBND_RS07595.
- beta-Alanopine + H2O + NAD+ <-> beta-alanine + H+ + NADH + Pyruvate in the cytoplasm. N-(D-1-carboxyethyl)-beta-alanine:NAD+ oxidoreductase(beta-alanine-forming), encoded by WP_013439375.1 or LDBND_RS03585.
- H2O + N-Acetyl-beta-alanine <-> Acetate + beta-alanine in the cytoplasm. N-Acetyl-beta-alanine amidohydrolase, encoded by LDBND_RS00875 or WP_013438991.1.

Genes: WP_003615449.1, LDBND_RS06485, WP_013439410.1, LDBND_RS03895, WP_002876588.1, LDBND_RS08035, LDBND_RS07595, WP_013439375.1, LDBND_RS03585, LDBND_RS00875, WP_013438991.1